Cardiolipin Biosynthesis CL(8:0/16:0/18:0/i-18:0) (SMP0234425)

Organism: Homo sapiens
Category: Metabolite Pathway / Metabolic

Description:
Cardiolipin (CL) is an important component of the inner mitochondrial membrane where it constitutes about 20% of the total lipid composition. It is essential for the optimal function of numerous enzymes that are involved in mitochondrial energy metabolism (Wikipedia). Cardiolipin biosynthesis occurs mainly in the mitochondria, but there also exists an alternative synthesis route for CDP-diacylglycerol that takes place in the endoplasmic reticulum. This second route may supplement this pathway. All membrane-localized enzymes are coloured dark green in the image. First, dihydroxyacetone phosphate (or glycerone phosphate) from glycolysis is used by the cytosolic enzyme glycerol-3-phosphate dehydrogenase [NAD(+)] to synthesize sn-glycerol 3-phosphate. Second, the mitochondrial outer membrane enzyme glycerol-3-phosphate acyltransferase esterifies an acyl-group to the sn-1 position of sn-glycerol 3-phosphate to form 1-acyl-sn-glycerol 3-phosphate (lysophosphatidic acid or LPA). Third, the enzyme 1-acyl-sn-glycerol-3-phosphate acyltransferase converts LPA into phosphatidic acid (PA or 1,2-diacyl-sn-glycerol 3-phosphate) by esterifying an acyl-group to the sn-2 position of the glycerol backbone. PA is then transferred to the inner mitochondrial membrane to continue cardiolipin synthesis. Fourth, magnesium-dependent phosphatidate cytidylyltransferase catalyzes the conversion of PA into CDP-diacylglycerol. Fifth, CDP-diacylglycerol--glycerol-3-phosphate 3-phosphatidyltransferase synthesizes phosphatidylglycerophosphate (PGP). Sixth, phosphatidylglycerophosphatase and protein-tyrosine phosphatase dephosphorylates PGP to form phosphatidylglycerol (PG). Last, cardiolipin synthase catalyzes the synthesis of cardiolipin by transferring a phosphatidyl group from a second CDP-diacylglycerol to PG. It requires a divalent metal cation cofactor.

Proteins:
Glycerol-3-phosphate dehydrogenase [NAD(+)], cytoplasmic (GPD1, P21695); 1-Acyl-sn-glycerol-3-phosphate acyltransferase epsilon (AGPAT5, Q9NUQ2); Phosphatidate cytidylyltransferase 2 (CDS2, O95674); CDP-diacylglycerol--glycerol-3-phosphate 3-phosphatidyltransferase, mitochondrial (PGS1, Q32NB8); Phosphatidylglycerophosphatase and protein-tyrosine phosphatase 1 (PTPMT1, Q8WUK0); Cardiolipin synthase (CRLS1, Q9UJA2); Glycerol-3-phosphate acyltransferase

Genes in the diagram:
GPAM

Metabolites:
Coenzyme A; Cytidine monophosphate; Cytidine triphosphate; Dihydroxyacetone phosphate; Glycerol 3-phosphate; Hydrogen Ion; LysoPA(8:0/0:0); NAD; NADH; Octanoyl-CoA; PA(8:0/16:0); PG(16:0/16:0); Phosphate; Pyrophosphate; Water

Reactions among these elements:
1. Dihydroxyacetone phosphate + NADH => Glycerol 3-phosphate + NAD; catalysed by Glycerol-3-phosphate dehydrogenase [NAD(+)], cytoplasmic (GPD1)
2. Octanoyl-CoA + Glycerol 3-phosphate => Coenzyme A + LysoPA(8:0/0:0); catalysed by Glycerol-3-phosphate acyltransferase (GPAM)

References:
PMID 16678169, PMID 21173190, PMID 22409430, PMID 18238778, PMID 16460752, PMID 24549054, PMID 7772607, PMID 14702039, PMID 17974005